# Cardiolipin Biosynthesis CL(i-12:0/i-14:0/i-22:0/i-21:0) (SMP0052011, PW052919)

Organism: Homo sapiens
Category: Disease

## Summary
Cardiolipin (CL) is an important component of the inner mitochondrial membrane where it constitutes about 20% of the total lipid composition. It is essential for the optimal function of numerous enzymes that are involved in mitochondrial energy metabolism. (Wikipedia) Cardiolipin biosynthesis occurs mainly in the mitochondria, but there also exists an alternative synthesis route for CDP-diacylglycerol that takes place in the endoplasmic reticulum. This second route may supplement this pathway. All membrane-localized enzymes are coloured dark green in the image. First, dihydroxyacetone phosphate (or glycerone phosphate) from glycolysis is used by the cytosolic enzyme glycerol-3-phosphate dehydrogenase [NAD(+)] to synthesize sn-glycerol 3-phosphate. Second, the mitochondrial outer membrane enzyme glycerol-3-phosphate acyltransferase esterifies an acyl-group to the sn-1 position of sn-glycerol 3-phosphate to form 1-acyl-sn-glycerol 3-phosphate (lysophosphatidic acid or LPA). Third, the enzyme 1-acyl-sn-glycerol-3-phosphate acyltransferase converts LPA into phosphatidic acid (PA or 1,2-diacyl-sn-glycerol 3-phosphate) by esterifying an acyl-group to the sn-2 position of the glycerol backbone. PA is then transferred to the inner mitochondrial membrane to continue cardiolipin synthesis. Fourth, magnesium-dependent phosphatidate cytidylyltransferase catalyzes the conversion of PA into CDP-diacylglycerol. Fifth, CDP-diacylglycerol--glycerol-3-phosphate 3-phosphatidyltransferase synthesizes phosphatidylglycerophosphate (PGP). Sixth, phosphatidylglycerophosphatase and protein-tyrosine phosphatase dephosphorylates PGP to form phosphatidylglycerol (PG). Last, cardiolipin synthase catalyzes the synthesis of cardiolipin by transferring a phosphatidyl group from a second CDP-diacylglycerol to PG. It requires a divalent metal cation cofactor. Newly synthesized cardiolipins undergo remodeling, a process carried out by the enzyme tafazzin. A mutated tafazzin gene disrupts this post-synthetic remodeling and causes Barth syndrome (BTHS), an X-linked human disease (PMID: 16973164). BTHS patients seem to lack acyl specificity and consequently, many potential cardiolipin species can exist (PMID: 16226238).

## Steps
1. NADH + Dihydroxyacetone phosphate + Hydrogen Ion => NAD + Glycerol 3-phosphate; catalysed by Glycerol-3-phosphate dehydrogenase [NAD(+)], cytoplasmic (GPD1)
2. Isododecanoyl-CoA + Glycerol 3-phosphate => Coenzyme A + LPA(i-12:0/0:0); catalysed by Glycerol-3-phosphate acyltransferase 1, mitochondrial (GPAM)
3. LPA(i-12:0/0:0) + Isotetradecanoyl-CoA => Coenzyme A + PA(i-12:0/i-14:0); catalysed by 1-acyl-sn-glycerol-3-phosphate acyltransferase epsilon (AGPAT5)
4. PA(i-12:0/i-14:0) + Cytidine triphosphate => Pyrophosphate + CDP-DG(i-12:0/i-14:0); catalysed by Phosphatidate cytidylyltransferase 2 (CDS2); EC 2.7.7.41
5. Glycerol 3-phosphate + CDP-DG(i-12:0/i-14:0) => Cytidine monophosphate + PGP(i-12:0/i-14:0); catalysed by CDP-diacylglycerol--glycerol-3-phosphate 3-phosphatidyltransferase, mitochondrial (PGS1); EC 2.7.8.5
6. PGP(i-12:0/i-14:0) + Water => PG(i-12:0/i-14:0) + Phosphate; catalysed by Phosphatidylglycerophosphatase and protein-tyrosine phosphatase 1 (PTPMT1)
7. PG(i-12:0/i-14:0) + CDP-DG(i-22:0/i-21:0) => Cytidine monophosphate + CL(i-12:0/i-14:0/i-22:0/i-21:0); catalysed by Cardiolipin synthase (CRLS1)

## Linked pathways
Glycolysis via Dihydroxyacetone phosphate

## Proteins
Phosphatidate cytidylyltransferase 2 (CDS2, O95674); Cardiolipin synthase (CRLS1, Q9UJA2); CDP-diacylglycerol--glycerol-3-phosphate 3-phosphatidyltransferase, mitochondrial (PGS1, Q32NB8); Glycerol-3-phosphate acyltransferase 1, mitochondrial (GPAM, Q9HCL2); Glycerol-3-phosphate dehydrogenase [NAD(+)], cytoplasmic (GPD1, P21695); Phosphatidylglycerophosphatase and protein-tyrosine phosphatase 1 (PTPMT1, Q8WUK0); 1-acyl-sn-glycerol-3-phosphate acyltransferase epsilon (AGPAT5, Q9NUQ2)

## Metabolites
CDP-DG(i-12:0/i-14:0); CDP-DG(i-22:0/i-21:0); CL(i-12:0/i-14:0/i-22:0/i-21:0); Coenzyme A; Cytidine monophosphate; Cytidine triphosphate; Dihydroxyacetone phosphate; Glycerol 3-phosphate; Hydrogen Ion; Isododecanoyl-CoA; Isotetradecanoyl-CoA; LPA(i-12:0/0:0); NAD; NADH; PA(i-12:0/i-14:0); PG(i-12:0/i-14:0); PGP(i-12:0/i-14:0); Phosphate; Pyrophosphate; Water

## References
PMID 16678169, PMID 21173190, PMID 22409430, PMID 18238778, PMID 16460752, PMID 24549054, PMID 7772607, PMID 14702039, PMID 17974005